Oxidative Phosphorylation in Escherichia coli str. K-12 substr. MG1655
Subsystem of his_ana (SBRG/MetPath), a genome-scale metabolic model of Escherichia coli str. K-12 substr. MG1655. It holds 52 reactions and 99 genes.

reaction | equation | compartment | EC | gene rule | PMID
ATP synthase (four protons for one ATP) (periplasm) | ADP [cytosol] + Phosphate [cytosol] + 4 H+ [periplasm] ⇌ ATP [cytosol] + 3 H+ [cytosol] + H2O [cytosol] | several | 3.6.3.14 | ((atpF and atpE and atpB) and (atpC and atpD and atpG and atpA and atpH) and atpI) or ((atpF and atpE and atpB) and (atpC and atpD and atpG and atpA and atpH)) | -
Gamma-butyrobetainyl-CoA: carnitine CoA transferase | Gamma-butyrobetainyl-CoA + L-Carnitine ⇌ L-Carnitinyl-CoA + Gamma-butyrobetaine | cytosol | 2.8.3.21 | caiB | -
Carnitine-CoA racemase | L-Carnitinyl-CoA ⇌ D-carnitinyl-CoA | cytosol | 5.1.1 | caiD | -
Crotonobetainyl-CoA: carnitine CoA transferase | L-Carnitine + Crotonobetainyl-CoA ⇌ L-Carnitinyl-CoA + Crotonobetaine | cytosol | 2.8.3.21 | caiB | -
Carnityl-CoA dehydratse | L-Carnitinyl-CoA ⇌ Crotonobetainyl-CoA + H2O | cytosol | 4.2.1.149 | caiD | -
Crotonobetaine-CoA Ligase | ATP + Coenzyme A + Crotonobetaine → ADP + Crotonobetainyl-CoA + Phosphate | cytosol | - | caiC | -
Carnitine-CoA Ligase | ATP + Coenzyme A + L-Carnitine → ADP + L-Carnitinyl-CoA + Phosphate | cytosol | - | caiC | -
D-Carnitine-CoA Ligase | ATP + Coenzyme A + D-Carnitine → ADP + D-carnitinyl-CoA + Phosphate | cytosol | - | caiC | -
Cytochrome oxidase bd (ubiquinol-8: 2 protons) (periplasm) | 2 H+ [cytosol] + 0.5 O2 [cytosol] + Ubiquinol-8 [cytosol] → H2O [cytosol] + Ubiquinone-8 [cytosol] + 2 H+ [periplasm] | several | - | (appC and appB) or (cydA and cydB) | -
Cytochrome oxidase bo3 (ubiquinol-8: 4 protons) (periplasm) | 4 H+ [cytosol] + 0.5 O2 [cytosol] + Ubiquinol-8 [cytosol] → H2O [cytosol] + Ubiquinone-8 [cytosol] + 4 H+ [periplasm] | several | - | cyoD and cyoC and cyoB and cyoA | -
Formate dehydrogenase (quinone-8) (periplasm) | 2 H+ [cytosol] + Ubiquinone-8 [cytosol] + Formate [periplasm] → Ubiquinol-8 [cytosol] + CO2 [periplasm] + H+ [periplasm] | several | - | (fdoI and fdoH and fdoG) or (fdnG and fdnH and fdnI) | -
Glycerol-3-phosphate dehydrogenase (ubiquinone-8) | Glycerol 3-phosphate + Ubiquinone-8 → Dihydroxyacetone phosphate + Ubiquinol-8 | cytosol | - | (glpA and glpB and glpC) or glpD | -
Glucose dehydrogenase (ubiquinone-8 as acceptor) (periplasm) | Ubiquinone-8 [cytosol] + D-Glucose [periplasm] + H2O [periplasm] → Ubiquinol-8 [cytosol] + D-Gluconate [periplasm] + H+ [periplasm] | several | - | gcd or yliI | -
Hydrogenase (ubiquinone-8: 2 protons) (periplasm) | 2 H+ [cytosol] + H2 [cytosol] + Ubiquinone-8 [cytosol] → Ubiquinol-8 [cytosol] + 2 H+ [periplasm] | several | - | (hyaA and hyaB and hyaC) or (hybC and hybB and hybA and hybO) or (hycG and hycF and hycE and hycD and hycC and hycB) | -
L-Lactate dehydrogenase (ubiquinone) | L-Lactate + Ubiquinone-8 → Pyruvate + Ubiquinol-8 | cytosol | 1.1.2.3 | lldD or (ykgE and ykgF and ykgG) | -
Pyruvate oxidase | H2O + Pyruvate + Ubiquinone-8 → Acetate + CO2 + Ubiquinol-8 | cytosol | - | poxB | -
D-lactate dehydrogenase | D-Lactate + Ubiquinone-8 → Pyruvate + Ubiquinol-8 | cytosol | - | dld | -
NADH dehydrogenase (ubiquinone-8 & 3 protons) (periplasm) | 4 H+ [cytosol] + Nicotinamide adenine dinucleotide - reduced [cytosol] + Ubiquinone-8 [cytosol] → Nicotinamide adenine dinucleotide [cytosol] + Ubiquinol-8 [cytosol] + 3 H+ [periplasm] | several | 1.6.5.3 | nuoN and nuoM and nuoL and nuoK and nuoJ and nuoI and nuoH and nuoG and nuoF and nuoE and nuoC and nuoB and nuoA | -
NADH dehydrogenase (ubiquinone-8 ) | H+ + Nicotinamide adenine dinucleotide - reduced + Ubiquinone-8 → Nicotinamide adenine dinucleotide + Ubiquinol-8 | cytosol | - | ndh | -
NADPH Quinone Reductase (Ubiquinone-8) | H+ + Nicotinamide adenine dinucleotide phosphate - reduced + Ubiquinone-8 → Nicotinamide adenine dinucleotide phosphate + Ubiquinol-8 | cytosol | - | mdaB | -
NAD transhydrogenase | Nicotinamide adenine dinucleotide + Nicotinamide adenine dinucleotide phosphate - reduced → Nicotinamide adenine dinucleotide - reduced + Nicotinamide adenine dinucleotide phosphate | cytosol | 1.6.1.1, 1.6.1.2, 1.6.1.3 | sthA or (pntB and pntA) | -
Nitrate reductase (Ubiquinol-8) (periplasm) | 2 H+ [cytosol] + Nitrate [cytosol] + Ubiquinol-8 [cytosol] → H2O [cytosol] + Nitrite [cytosol] + Ubiquinone-8 [cytosol] + 2 H+ [periplasm] | several | - | (narV and narW and narY and narZ) or (narG and narH and narJ and narI) | -
Nitrite Reductase (NADH) | 5 H+ + 3 Nicotinamide adenine dinucleotide - reduced + Nitrite → 2 H2O + 3 Nicotinamide adenine dinucleotide + Ammonium | cytosol | 1.7.1.15, 1.7.1.4 | nirB and nirD | -
Polyphosphate kinase | ATP + Diphosphate ⇌ ADP + Inorganic triphosphate | cytosol | - | ppk | -
Polyphosphate kinase | ATP + Phosphate ⇌ ADP + Diphosphate | cytosol | - | ppk | -
Quinol monooxygenase (Ubiquinol-8) | 2 O2 + Ubiquinol-8 → 2 H+ + 2 Superoxide anion + Ubiquinone-8 | cytosol | - | ygiN | -
Succinate dehydrogenase (irreversible) | Ubiquinone-8 + Succinate → Fumarate + Ubiquinol-8 | cytosol | - | sdhC and sdhD and sdhA and sdhB | -
NAD(P) transhydrogenase (periplasm) | Nicotinamide adenine dinucleotide - reduced [cytosol] + Nicotinamide adenine dinucleotide phosphate [cytosol] + 2 H+ [periplasm] → 2 H+ [cytosol] + Nicotinamide adenine dinucleotide [cytosol] + Nicotinamide adenine dinucleotide phosphate - reduced [cytosol] | several | 1.6.1.1 | pntB and pntA | -
Thioredoxin reductase (NADPH) | H+ + Nicotinamide adenine dinucleotide phosphate - reduced + Oxidized thioredoxin → Nicotinamide adenine dinucleotide phosphate + Reduced thioredoxin | cytosol | 1.6.4.5, 1.8.1.9 | (trxA and trxB) or (trxB and trxC) | -
Cytochrome oxidase bd (menaquinol-8: 2 protons) (periplasm) | 2 H+ [cytosol] + Menaquinol 8 [cytosol] + 0.5 O2 [cytosol] → H2O [cytosol] + Menaquinone 8 [cytosol] + 2 H+ [periplasm] | several | - | appC and appB | -
Formate Dehydrogenase (menaquinone-8) (periplasm) | 2 H+ [cytosol] + Menaquinone 8 [cytosol] + Formate [periplasm] → Menaquinol 8 [cytosol] + CO2 [periplasm] + H+ [periplasm] | several | - | (fdnG and fdnH and fdnI) or (fdoI and fdoH and fdoG) | -
Dimethyl sulfoxide reductase (Menaquinol 8) | Dimethyl sulfoxide + Menaquinol 8 → Dimethyl sulfide + H2O + Menaquinone 8 | cytosol | - | (ynfE and ynfF and ynfG and ynfH) or (dmsA and dmsB and dmsC) | -
Glycerol-3-phosphate dehydrogenase (menaquinone-8) | Glycerol 3-phosphate + Menaquinone 8 → Dihydroxyacetone phosphate + Menaquinol 8 | cytosol | - | glpA and glpB and glpC | -
Dimethyl sulfoxide reductase (Menaquinol 8) (periplasm) | Menaquinol 8 [cytosol] + Dimethyl sulfoxide [periplasm] → Menaquinone 8 [cytosol] + Dimethyl sulfide [periplasm] + H2O [periplasm] | several | - | torZ and torY | -
Hydrogenase (menaquinone8: 2 protons) (periplasm) | 2 H+ [cytosol] + H2 [cytosol] + Menaquinone 8 [cytosol] → Menaquinol 8 [cytosol] + 2 H+ [periplasm] | several | - | (hyaA and hyaB and hyaC) or (hybC and hybB and hybA and hybO) | -
Nitrate reductase (Menaquinol-8) (periplasm) | 2 H+ [cytosol] + Menaquinol 8 [cytosol] + Nitrate [cytosol] → H2O [cytosol] + Menaquinone 8 [cytosol] + Nitrite [cytosol] + 2 H+ [periplasm] | several | - | (narV and narW and narY and narZ) or (narG and narH and narJ and narI) | -
L-Lactate dehydrogenase (menaquinone) | L-Lactate + Menaquinone 8 → Menaquinol 8 + Pyruvate | cytosol | 1.1.2.3 | lldD or (ykgE and ykgF and ykgG) | -
Quinol monooxygenase (menaquinol 8) | Menaquinol 8 + 2 O2 → 2 H+ + Menaquinone 8 + 2 Superoxide anion | cytosol | - | ygiN | -
NADH dehydrogenase (menaquinone-8 & 0 protons) | H+ + Menaquinone 8 + Nicotinamide adenine dinucleotide - reduced → Menaquinol 8 + Nicotinamide adenine dinucleotide | cytosol | - | ndh | -
Trimethylamine N-oxide reductase (menaquinol 8) | H+ + Menaquinol 8 + Trimethylamine N-oxide → H2O + Menaquinone 8 + Trimethylamine | cytosol | - | (dmsA and dmsB and dmsC) or (ynfE and ynfF and ynfG and ynfH) | -
NADH dehydrogenase (menaquinone-8 & 3 protons) (periplasm) | 4 H+ [cytosol] + Menaquinone 8 [cytosol] + Nicotinamide adenine dinucleotide - reduced [cytosol] → Menaquinol 8 [cytosol] + Nicotinamide adenine dinucleotide [cytosol] + 3 H+ [periplasm] | several | 1.6.5.3 | nuoN and nuoM and nuoL and nuoK and nuoJ and nuoI and nuoH and nuoG and nuoF and nuoE and nuoC and nuoB and nuoA | -
Trimethylamine N-oxide reductase (menaquinol 8) (periplasm) | Menaquinol 8 [cytosol] + H+ [periplasm] + Trimethylamine N-oxide [periplasm] → Menaquinone 8 [cytosol] + H2O [periplasm] + Trimethylamine [periplasm] | several | - | (torC and torA) or (torZ and torY) | -
NADPH Quinone Reductase (Menaquinone-8) | H+ + Menaquinone 8 + Nicotinamide adenine dinucleotide phosphate - reduced → Menaquinol 8 + Nicotinamide adenine dinucleotide phosphate | cytosol | - | mdaB | -
Dimethyl sulfoxide reductase (Demethylmenaquinol 8) | 2-Demethylmenaquinol 8 + Dimethyl sulfoxide → 2-Demethylmenaquinone 8 + Dimethyl sulfide + H2O | cytosol | - | dmsA and dmsB and dmsC | -
Glycerol-3-phosphate dehydrogenase (demethylmenaquinone-8) | 2-Demethylmenaquinone 8 + Glycerol 3-phosphate → 2-Demethylmenaquinol 8 + Dihydroxyacetone phosphate | cytosol | 1.1.99.5 | glpA and glpB and glpC | -
Dimethyl sulfoxide reductase (Demethylmenaquinol 8) (periplasm) | 2-Demethylmenaquinol 8 [cytosol] + Dimethyl sulfoxide [periplasm] → 2-Demethylmenaquinone 8 [cytosol] + Dimethyl sulfide [periplasm] + H2O [periplasm] | several | - | torZ and torY | -
Hydrogenase (Demethylmenaquinone-8: 2 protons) (periplasm) | 2-Demethylmenaquinone 8 [cytosol] + 2 H+ [cytosol] + H2 [cytosol] → 2-Demethylmenaquinol 8 [cytosol] + 2 H+ [periplasm] | several | 1.18.99.1 | (hyaA and hyaB and hyaC) or (hybC and hybB and hybA and hybO) | -
Trimethylamine N-oxide reductase (demethylmenaquinol 8) | 2-Demethylmenaquinol 8 + H+ + Trimethylamine N-oxide → 2-Demethylmenaquinone 8 + H2O + Trimethylamine | cytosol | - | dmsA and dmsB and dmsC | -
NADH dehydrogenase (demethylmenaquinone-8 & 3 protons) (periplasm) | 2-Demethylmenaquinone 8 [cytosol] + 4 H+ [cytosol] + Nicotinamide adenine dinucleotide - reduced [cytosol] → 2-Demethylmenaquinol 8 [cytosol] + Nicotinamide adenine dinucleotide [cytosol] + 3 H+ [periplasm] | several | 1.6.5.3 | nuoN and nuoM and nuoL and nuoK and nuoJ and nuoI and nuoH and nuoG and nuoF and nuoE and nuoC and nuoB and nuoA | -
Trimethylamine N-oxide reductase (demethylmenaquinol 8) (periplasm) | 2-Demethylmenaquinol 8 [cytosol] + H+ [periplasm] + Trimethylamine N-oxide [periplasm] → 2-Demethylmenaquinone 8 [cytosol] + H2O [periplasm] + Trimethylamine [periplasm] | several | - | (torC and torA) or (torZ and torY) | -
NADH dehydrogenase (demethylmenaquinone-8 & 0 protons) | 2-Demethylmenaquinone 8 + H+ + Nicotinamide adenine dinucleotide - reduced → 2-Demethylmenaquinol 8 + Nicotinamide adenine dinucleotide | cytosol | - | ndh | -
NADPH Quinone Reductase (2-Demethylmenaquinone-8) | 2-Demethylmenaquinone 8 + H+ + Nicotinamide adenine dinucleotide phosphate - reduced → 2-Demethylmenaquinol 8 + Nicotinamide adenine dinucleotide phosphate | cytosol | - | mdaB | -

Genes: atpF, atpE, atpB, atpC, atpD, atpG, atpA, atpH, atpI, caiB, caiC, caiD, appC, appB, cydA, cydB, cyoD, cyoC, cyoB, cyoA, ynfE, ynfF, ynfG, ynfH, dmsA, dmsB, dmsC, torZ, torY, fdoI, fdoH, fdoG, fdnG, fdnH, fdnI, glpA, glpB, glpC, glpD, gcd, yliI, hyaA, hyaB, hyaC, hybC, hybB, hybA, hybO, hycG, hycF, hycE, hycD, hycC, hycB, lldD, ykgE, ykgF, ykgG, dld, ndh, nuoN, nuoM, nuoL, nuoK, nuoJ, nuoI, nuoH, nuoG, nuoF, nuoE, nuoC, nuoB, nuoA, mdaB, sthA, pntB, pntA, narV, narW, narY, narZ, narG, narH, narJ, narI, nirB, nirD, poxB, ppk, ygiN, sdhC, sdhD, sdhA, sdhB, torC, torA, trxA, trxB, trxC